Fatty acid activation in Prevotella dentalis DSM 3688
Subsystem of EMBL GEMs Prevotella dentalis DSM 3688, a genome-scale metabolic model of Prevotella dentalis DSM 3688. It holds 3 reactions and 2 genes.
The model file names no subsystems; reactions are grouped by the subsystem or pathway that their identifiers have in BiGG, VMH, KEGG or MetaCyc, so a group may be only a fragment of its pathway.

1. Fatty acid  CoA ligase  hexadecanoate, EC 6.2.1.3
   ATP + CoA + Hexadecanoate (n-C16:0) => AMP + Palmitoyl-CoA (n-C16:0CoA) + Diphosphate  (cytosol)
   Genes: WP_005843218.1 or WP_015298333.1

2. Fatty acid  CoA ligase  hexadecenoate
   ATP + CoA + Hexadecenoate (n-C16:1) => AMP + Hexadecenoyl-CoA (n-C16:1CoA) + Diphosphate  (cytosol)
   Genes: WP_005843218.1

3. Fatty acid  CoA ligase  octadecenoate
   ATP + CoA + Octadecenoate (n-C18:1) => AMP + Octadecenoyl-CoA (n-C18:1CoA) + Diphosphate  (cytosol)
   Genes: WP_005843218.1